AGORA2 Acinetobacter sp RUH2624: Nitrogen metabolism
Organism: Acinetobacter sp RUH2624
3 reactions and 2 genes.

- Nicotinamide adenine dinucleotide - reduced + 2 Nitric oxide + 2 O2 → proton + Nicotinamide adenine dinucleotide + 2 Nitrate in the cytosol. nitric oxide dioxygenase (EC 1.14.12.17), encoded by HMPREF0014_RS19090.
- Nicotinamide adenine dinucleotide phosphate - reduced + 2 Nitric oxide + 2 O2 → proton + Nicotinamide adenine dinucleotide phosphate + 2 Nitrate in the cytosol. nitric oxide dioxygenase (EC 1.14.12.17), encoded by HMPREF0014_RS19090.
- Water + 2 proton + (-)-Ureidoglycolate → Carbon dioxide + glyoxylate + 2 Ammonium in the cytosol. Ureidoglycolate hydrolase (EC 3.5.3.19), encoded by HMPREF0014_RS20500.